One subsystem of ecModel_batch (SysBioChalmers/EnzymeConstrained_humanModels), a genome-scale metabolic model of Homo sapiens: 21240 reactions and 2308 genes (part 12 of 103).
The model file names no subsystems; reactions are grouped by the subsystem or pathway that their identifiers have in BiGG, VMH, KEGG or MetaCyc, so a group may be only a fragment of its pathway.

reaction | equation | compartment | EC | gene rule | PMID
(No107) | pmet_HMR_6916 [mitochondria] + 1.16713e-06 prot_P21281 [extracellular] => ATP [mitochondria] + 4 H+ [mitochondria] + H2O [mitochondria] | several | - | ATP6V1B2 | -
(No108) | pmet_HMR_6916 [mitochondria] + 1.16713e-06 prot_Q8N8Y2 [extracellular] => ATP [mitochondria] + 4 H+ [mitochondria] + H2O [mitochondria] | several | - | ATP6V0D2 | -
(No109) | pmet_HMR_6916 [mitochondria] + 1.25125e-05 prot_Q8IY37 [extracellular] => ATP [mitochondria] + 4 H+ [mitochondria] + H2O [mitochondria] | several | - | DHX37 | -
(No110) | pmet_HMR_6916 [mitochondria] + 1.16713e-06 prot_Q96LB4 [extracellular] => ATP [mitochondria] + 4 H+ [mitochondria] + H2O [mitochondria] | several | - | ATP6V1G3 | -
(No111) | pmet_HMR_6916 [mitochondria] + 1.16713e-06 prot_P25705 [extracellular] => ATP [mitochondria] + 4 H+ [mitochondria] + H2O [mitochondria] | several | - | ATP5F1A | -
(No112) | pmet_HMR_6916 [mitochondria] + 8.16993e-06 prot_O14646 [extracellular] => ATP [mitochondria] + 4 H+ [mitochondria] + H2O [mitochondria] | several | - | CHD1 | -
(No113) | pmet_HMR_6916 [mitochondria] + 1.16713e-06 prot_P48201 [extracellular] => ATP [mitochondria] + 4 H+ [mitochondria] + H2O [mitochondria] | several | - | ATP5MC3 | -
(No114) | pmet_HMR_6916 [mitochondria] + 1.16713e-06 prot_P18859 [extracellular] => ATP [mitochondria] + 4 H+ [mitochondria] + H2O [mitochondria] | several | - | ATP5PF | -
(No115) | pmet_HMR_6916 [mitochondria] + 1.16713e-06 prot_P21283 [extracellular] => ATP [mitochondria] + 4 H+ [mitochondria] + H2O [mitochondria] | several | - | ATP6V1C1 | -
(No116) | pmet_HMR_6916 [mitochondria] + 0.0047081 prot_Q6PL18 [extracellular] => ATP [mitochondria] + 4 H+ [mitochondria] + H2O [mitochondria] | several | - | ATAD2 | -
(No117) | pmet_HMR_6916 [mitochondria] + 1.25125e-05 prot_Q14240 [extracellular] => ATP [mitochondria] + 4 H+ [mitochondria] + H2O [mitochondria] | several | - | EIF4A2 | -
(No118) | pmet_HMR_6916 [mitochondria] + 1.86428e-06 prot_Q01814 [extracellular] => ATP [mitochondria] + 4 H+ [mitochondria] + H2O [mitochondria] | several | - | ATP2B2 | -
(No119) | pmet_HMR_6916 [mitochondria] + 1.16713e-06 prot_P05496 [extracellular] => ATP [mitochondria] + 4 H+ [mitochondria] + H2O [mitochondria] | several | - | ATP5MC1 | -
(No120) | pmet_HMR_6916 [mitochondria] + 1.16713e-06 prot_P61421 [extracellular] => ATP [mitochondria] + 4 H+ [mitochondria] + H2O [mitochondria] | several | - | ATP6V0D1 | -
(No121) | pmet_HMR_6916 [mitochondria] + 8.16993e-06 prot_O94761 [extracellular] => ATP [mitochondria] + 4 H+ [mitochondria] + H2O [mitochondria] | several | - | RECQL4 | -
(No122) | pmet_HMR_6916 [mitochondria] + 8.16993e-06 prot_A2PYH4 [extracellular] => ATP [mitochondria] + 4 H+ [mitochondria] + H2O [mitochondria] | several | - | HFM1 | -
(No123) | pmet_HMR_6916 [mitochondria] + 8.16993e-06 prot_Q9H4L7 [extracellular] => ATP [mitochondria] + 4 H+ [mitochondria] + H2O [mitochondria] | several | - | SMARCAD1 | -
(No124) | pmet_HMR_6916 [mitochondria] + 8.16993e-06 prot_P19447 [extracellular] => ATP [mitochondria] + 4 H+ [mitochondria] + H2O [mitochondria] | several | - | ERCC3 | -
(No125) | pmet_HMR_6916 [mitochondria] + 1.25125e-05 prot_Q6P158 [extracellular] => ATP [mitochondria] + 4 H+ [mitochondria] + H2O [mitochondria] | several | - | DHX57 | -
(No126) | pmet_HMR_6916 [mitochondria] + 9.25926e-05 prot_P05023 [extracellular] => ATP [mitochondria] + 4 H+ [mitochondria] + H2O [mitochondria] | several | - | ATP1A1 | -
(No127) | pmet_HMR_6916 [mitochondria] + 8.16993e-06 prot_Q9Y4B4 [extracellular] => ATP [mitochondria] + 4 H+ [mitochondria] + H2O [mitochondria] | several | - | RAD54L2 | -
(No128) | pmet_HMR_6916 [mitochondria] + 8.16993e-06 prot_Q14191 [extracellular] => ATP [mitochondria] + 4 H+ [mitochondria] + H2O [mitochondria] | several | - | WRN | -
(No129) | pmet_HMR_6916 [mitochondria] + 1.16713e-06 prot_P36542 [extracellular] => ATP [mitochondria] + 4 H+ [mitochondria] + H2O [mitochondria] | several | - | ATP5F1C | -
(No130) | pmet_HMR_6916 [mitochondria] + 1.25125e-05 prot_Q9NR30 [extracellular] => ATP [mitochondria] + 4 H+ [mitochondria] + H2O [mitochondria] | several | - | DDX21 | -
(No131) | pmet_HMR_6916 [mitochondria] + 2.17865e-06 prot_O43861 [extracellular] => ATP [mitochondria] + 4 H+ [mitochondria] + H2O [mitochondria] | several | - | ATP9B | -
(No132) | pmet_HMR_6916 [mitochondria] + 8.16993e-06 prot_P33993 [extracellular] => ATP [mitochondria] + 4 H+ [mitochondria] + H2O [mitochondria] | several | - | MCM7 | -
(No133) | pmet_HMR_6916 [mitochondria] + 8.16993e-06 prot_Q8IVL1 [extracellular] => ATP [mitochondria] + 4 H+ [mitochondria] + H2O [mitochondria] | several | - | NAV2 | -
(No134) | pmet_HMR_6916 [mitochondria] + 2.13675e-05 prot_Q8IYT4 [extracellular] => ATP [mitochondria] + 4 H+ [mitochondria] + H2O [mitochondria] | several | - | KATNAL2 | -
(No135) | pmet_HMR_6916 [mitochondria] + 1.16713e-06 prot_O75964 [extracellular] => ATP [mitochondria] + 4 H+ [mitochondria] + H2O [mitochondria] | several | - | ATP5MG | -
(No136) | pmet_HMR_6916 [mitochondria] + 1.16713e-06 prot_O75947 [extracellular] => ATP [mitochondria] + 4 H+ [mitochondria] + H2O [mitochondria] | several | - | ATP5PD | -
(No137) | 3.5935e-06 prot_O75355 [extracellular] + pmet_HMR_6916 [mitochondria] => ATP [mitochondria] + 4 H+ [mitochondria] + H2O [mitochondria] | several | - | ENTPD3 | -
(No138) | pmet_HMR_6916 [mitochondria] + 1.16713e-06 prot_P56385 [extracellular] => ATP [mitochondria] + 4 H+ [mitochondria] + H2O [mitochondria] | several | - | ATP5ME | -
(No139) | pmet_HMR_6916 [mitochondria] + 8.16993e-06 prot_Q12873 [extracellular] => ATP [mitochondria] + 4 H+ [mitochondria] + H2O [mitochondria] | several | - | CHD3 | -
(No140) | pmet_HMR_6916 [mitochondria] + 1.16713e-06 prot_Q8NHE4 [extracellular] => ATP [mitochondria] + 4 H+ [mitochondria] + H2O [mitochondria] | several | - | ATP6V0E2 | -
(No141) | 1.16713e-06 prot_Q8WVQ1 [extracellular] + pmet_HMR_6916 [mitochondria] => ATP [mitochondria] + 4 H+ [mitochondria] + H2O [mitochondria] | several | - | CANT1 | -
(No142) | pmet_HMR_6916 [mitochondria] + 8.16993e-06 prot_Q9P2D1 [extracellular] => ATP [mitochondria] + 4 H+ [mitochondria] + H2O [mitochondria] | several | - | CHD7 | -
(No143) | pmet_HMR_6916 [mitochondria] + 1.16713e-06 prot_Q8N5M1 [extracellular] => ATP [mitochondria] + 4 H+ [mitochondria] + H2O [mitochondria] | several | - | ATPAF2 | -
(No144) | pmet_HMR_6916 [mitochondria] + 8.16993e-06 prot_O14647 [extracellular] => ATP [mitochondria] + 4 H+ [mitochondria] + H2O [mitochondria] | several | - | CHD2 | -
(No145) | pmet_HMR_6916 [mitochondria] + 1.25125e-05 prot_Q9BUQ8 [extracellular] => ATP [mitochondria] + 4 H+ [mitochondria] + H2O [mitochondria] | several | - | DDX23 | -
(No146) | pmet_HMR_6916 [mitochondria] + 1.86428e-06 prot_P16615 [extracellular] => ATP [mitochondria] + 4 H+ [mitochondria] + H2O [mitochondria] | several | - | ATP2A2 | -
(No147) | pmet_HMR_6916 [mitochondria] + 1.25125e-05 prot_Q9H2U1 [extracellular] => ATP [mitochondria] + 4 H+ [mitochondria] + H2O [mitochondria] | several | - | DHX36 | -
(No148) | pmet_HMR_6916 [mitochondria] + 8.16993e-06 prot_Q3L8U1 [extracellular] => ATP [mitochondria] + 4 H+ [mitochondria] + H2O [mitochondria] | several | - | CHD9 | -
(No149) | pmet_HMR_6916 [mitochondria] + 1.25125e-05 prot_Q13206 [extracellular] => ATP [mitochondria] + 4 H+ [mitochondria] + H2O [mitochondria] | several | - | DDX10 | -
(No150) | pmet_HMR_6916 [mitochondria] + 8.16993e-06 prot_Q9Y230 [extracellular] => ATP [mitochondria] + 4 H+ [mitochondria] + H2O [mitochondria] | several | - | RUVBL2 | -
(No151) | pmet_HMR_6916 [mitochondria] + 1.25125e-05 prot_Q9UJV9 [extracellular] => ATP [mitochondria] + 4 H+ [mitochondria] + H2O [mitochondria] | several | - | DDX41 | -
(No152) | pmet_HMR_6916 [mitochondria] + 1.25125e-05 prot_Q8N8A6 [extracellular] => ATP [mitochondria] + 4 H+ [mitochondria] + H2O [mitochondria] | several | - | DDX51 | -
(No153) | pmet_HMR_6916 [mitochondria] + 1.16713e-06 prot_Q9Y487 [extracellular] => ATP [mitochondria] + 4 H+ [mitochondria] + H2O [mitochondria] | several | - | ATP6V0A2 | -
(No154) | pmet_HMR_6916 [mitochondria] + 1.16713e-06 prot_P27449 [extracellular] => ATP [mitochondria] + 4 H+ [mitochondria] + H2O [mitochondria] | several | - | ATP6V0C | -
(No155) | pmet_HMR_6916 [mitochondria] + 1.16713e-06 prot_P51164 [extracellular] => ATP [mitochondria] + 4 H+ [mitochondria] + H2O [mitochondria] | several | - | ATP4B | -
(No156) | pmet_HMR_6916 [mitochondria] + 2.13675e-05 prot_O75449 [extracellular] => ATP [mitochondria] + 4 H+ [mitochondria] + H2O [mitochondria] | several | - | KATNA1 | -
(No157) | pmet_HMR_6916 [mitochondria] + 1.16713e-06 prot_Q8NCM8 [extracellular] => ATP [mitochondria] + 4 H+ [mitochondria] + H2O [mitochondria] | several | - | DYNC2H1 | -
(No158) | pmet_HMR_6916 [mitochondria] + 8.16993e-06 prot_P13984 [extracellular] => ATP [mitochondria] + 4 H+ [mitochondria] + H2O [mitochondria] | several | - | GTF2F2 | -
(No159) | 3.5935e-06 prot_Q5MY95 [extracellular] + pmet_HMR_6916 [mitochondria] => ATP [mitochondria] + 4 H+ [mitochondria] + H2O [mitochondria] | several | - | ENTPD8 | -
(No160) | pmet_HMR_6916 [mitochondria] + 1.86428e-06 prot_O14983 [extracellular] => ATP [mitochondria] + 4 H+ [mitochondria] + H2O [mitochondria] | several | - | ATP2A1 | -
(No161) | pmet_HMR_6916 [mitochondria] + 8.16993e-06 prot_P54132 [extracellular] => ATP [mitochondria] + 4 H+ [mitochondria] + H2O [mitochondria] | several | - | BLM | -
(No162) | pmet_HMR_6916 [mitochondria] + 1.25125e-05 prot_Q86XP3 [extracellular] => ATP [mitochondria] + 4 H+ [mitochondria] + H2O [mitochondria] | several | - | DDX42 | -
(No163) | pmet_HMR_6916 [mitochondria] + 1.25125e-05 prot_Q13838 [extracellular] => ATP [mitochondria] + 4 H+ [mitochondria] + H2O [mitochondria] | several | - | DDX39B | -
(No164) | pmet_HMR_6916 [mitochondria] + 1.25125e-05 prot_O60231 [extracellular] => ATP [mitochondria] + 4 H+ [mitochondria] + H2O [mitochondria] | several | - | DHX16 | -
(No165) | pmet_HMR_6916 [mitochondria] + 2.17865e-06 prot_O60312 [extracellular] => ATP [mitochondria] + 4 H+ [mitochondria] + H2O [mitochondria] | several | - | ATP10A | -
(No166) | pmet_HMR_6916 [mitochondria] + 1.16713e-06 prot_O95670 [extracellular] => ATP [mitochondria] + 4 H+ [mitochondria] + H2O [mitochondria] | several | - | ATP6V1G2 | -
(No167) | pmet_HMR_6916 [mitochondria] + 1.25125e-05 prot_Q9H0S4 [extracellular] => ATP [mitochondria] + 4 H+ [mitochondria] + H2O [mitochondria] | several | - | DDX47 | -
(No168) | pmet_HMR_6916 [mitochondria] + 1.25125e-05 prot_O00571 [extracellular] => ATP [mitochondria] + 4 H+ [mitochondria] + H2O [mitochondria] | several | - | DDX3X | -
(No169) | pmet_HMR_6916 [mitochondria] + 1.16713e-06 prot_P56134 [extracellular] => ATP [mitochondria] + 4 H+ [mitochondria] + H2O [mitochondria] | several | - | ATP5MF | -
(No170) | pmet_HMR_6916 [mitochondria] + 1.16713e-06 prot_P48047 [extracellular] => ATP [mitochondria] + 4 H+ [mitochondria] + H2O [mitochondria] | several | - | ATP5PO | -
(No171) | pmet_HMR_6916 [mitochondria] + 1.16713e-06 prot_Q7Z4Y8 [extracellular] => ATP [mitochondria] + 4 H+ [mitochondria] + H2O [mitochondria] | several | - | ATP5MGL | -
(No172) | pmet_HMR_6916 [mitochondria] + 1.16713e-06 prot_Q96A05 [extracellular] => ATP [mitochondria] + 4 H+ [mitochondria] + H2O [mitochondria] | several | - | ATP6V1E2 | -
(No173) | pmet_HMR_6916 [mitochondria] + 8.16993e-06 prot_Q9NZ71 [extracellular] => ATP [mitochondria] + 4 H+ [mitochondria] + H2O [mitochondria] | several | - | RTEL1 | -
(No1) | pmet_HMR_6918 [mitochondria] + 1.98413e-06 prot_P31930 [extracellular] => 2 ferrocytochrome C [mitochondria] + 4 H+ [cytosol] + ubiquinone [mitochondria] | several | - | UQCRC1 | -
(No2) | pmet_HMR_6918 [mitochondria] + 1.98413e-06 prot_O14957 [extracellular] => 2 ferrocytochrome C [mitochondria] + 4 H+ [cytosol] + ubiquinone [mitochondria] | several | - | UQCR11 | -
(No3) | pmet_HMR_6918 [mitochondria] + 1.98413e-06 prot_P22695 [extracellular] => 2 ferrocytochrome C [mitochondria] + 4 H+ [cytosol] + ubiquinone [mitochondria] | several | - | UQCRC2 | -
(No4) | pmet_HMR_6918 [mitochondria] + 1.98413e-06 prot_P14927 [extracellular] => 2 ferrocytochrome C [mitochondria] + 4 H+ [cytosol] + ubiquinone [mitochondria] | several | - | UQCRB | -
(No5) | pmet_HMR_6918 [mitochondria] + 1.98413e-06 prot_O14949 [extracellular] => 2 ferrocytochrome C [mitochondria] + 4 H+ [cytosol] + ubiquinone [mitochondria] | several | - | UQCRQ | -
(No6) | pmet_HMR_6918 [mitochondria] + 1.98413e-06 prot_P47985 [extracellular] => 2 ferrocytochrome C [mitochondria] + 4 H+ [cytosol] + ubiquinone [mitochondria] | several | - | UQCRFS1 | -
(No7) | pmet_HMR_6918 [mitochondria] + 1.98413e-06 prot_P07919 [extracellular] => 2 ferrocytochrome C [mitochondria] + 4 H+ [cytosol] + ubiquinone [mitochondria] | several | - | UQCRH | -
(No8) | pmet_HMR_6918 [mitochondria] + 1.98413e-06 prot_P08574 [extracellular] => 2 ferrocytochrome C [mitochondria] + 4 H+ [cytosol] + ubiquinone [mitochondria] | several | - | CYC1 | -
(No9) | pmet_HMR_6918 [mitochondria] + 1.98413e-06 prot_Q9UDW1 [extracellular] => 2 ferrocytochrome C [mitochondria] + 4 H+ [cytosol] + ubiquinone [mitochondria] | several | - | UQCR10 | -
(No1) | pmet_HMR_6921 [mitochondria] + 2.37417e-07 prot_O14561 [extracellular] => 4 H+ [cytosol] + NAD+ [mitochondria] + ubiquinol [mitochondria] | several | - | NDUFAB1 | -
(No2) | pmet_HMR_6921 [mitochondria] + 2.37417e-07 prot_P28331 [extracellular] => 4 H+ [cytosol] + NAD+ [mitochondria] + ubiquinol [mitochondria] | several | - | NDUFS1 | -
(No3) | pmet_HMR_6921 [mitochondria] + 2.37417e-07 prot_O95168 [extracellular] => 4 H+ [cytosol] + NAD+ [mitochondria] + ubiquinol [mitochondria] | several | - | NDUFB4 | -
(No4) | pmet_HMR_6921 [mitochondria] + 2.37417e-07 prot_O95178 [extracellular] => 4 H+ [cytosol] + NAD+ [mitochondria] + ubiquinol [mitochondria] | several | - | NDUFB2 | -
(No5) | pmet_HMR_6921 [mitochondria] + 2.37417e-07 prot_P17568 [extracellular] => 4 H+ [cytosol] + NAD+ [mitochondria] + ubiquinol [mitochondria] | several | - | NDUFB7 | -
(No6) | 0.000292398 prot_Q5JPH6 [extracellular] + pmet_HMR_6921 [mitochondria] => 4 H+ [cytosol] + NAD+ [mitochondria] + ubiquinol [mitochondria] | several | - | EARS2 | -
(No7) | pmet_HMR_6921 [mitochondria] + 2.37417e-07 prot_O43677 [extracellular] => 4 H+ [cytosol] + NAD+ [mitochondria] + ubiquinol [mitochondria] | several | - | NDUFC1 | -
(No8) | pmet_HMR_6921 [mitochondria] + 2.37417e-07 prot_O00217 [extracellular] => 4 H+ [cytosol] + NAD+ [mitochondria] + ubiquinol [mitochondria] | several | - | NDUFS8 | -
(No9) | pmet_HMR_6921 [mitochondria] + 2.37417e-07 prot_Q13123 [extracellular] => 4 H+ [cytosol] + NAD+ [mitochondria] + ubiquinol [mitochondria] | several | - | IK | -
(No10) | pmet_HMR_6921 [mitochondria] + 2.37417e-07 prot_O75251 [extracellular] => 4 H+ [cytosol] + NAD+ [mitochondria] + ubiquinol [mitochondria] | several | - | NDUFS7 | -
(No11) | pmet_HMR_6921 [mitochondria] + 2.37417e-07 prot_O43676 [extracellular] => 4 H+ [cytosol] + NAD+ [mitochondria] + ubiquinol [mitochondria] | several | - | NDUFB3 | -
(No12) | pmet_HMR_6921 [mitochondria] + 2.37417e-07 prot_P51970 [extracellular] => 4 H+ [cytosol] + NAD+ [mitochondria] + ubiquinol [mitochondria] | several | - | NDUFA8 | -
(No13) | pmet_HMR_6921 [mitochondria] + 2.37417e-07 prot_O15239 [extracellular] => 4 H+ [cytosol] + NAD+ [mitochondria] + ubiquinol [mitochondria] | several | - | NDUFA1 | -
(No14) | pmet_HMR_6921 [mitochondria] + 2.37417e-07 prot_Q16718 [extracellular] => 4 H+ [cytosol] + NAD+ [mitochondria] + ubiquinol [mitochondria] | several | - | NDUFA5 | -
(No15) | pmet_HMR_6921 [mitochondria] + 2.37417e-07 prot_O95299 [extracellular] => 4 H+ [cytosol] + NAD+ [mitochondria] + ubiquinol [mitochondria] | several | - | NDUFA10 | -
(No16) | pmet_HMR_6921 [mitochondria] + 2.37417e-07 prot_O43678 [extracellular] => 4 H+ [cytosol] + NAD+ [mitochondria] + ubiquinol [mitochondria] | several | - | NDUFA2 | -
(No17) | pmet_HMR_6921 [mitochondria] + 2.37417e-07 prot_O43674 [extracellular] => 4 H+ [cytosol] + NAD+ [mitochondria] + ubiquinol [mitochondria] | several | - | NDUFB5 | -
(No18) | pmet_HMR_6921 [mitochondria] + 2.37417e-07 prot_Q16795 [extracellular] => 4 H+ [cytosol] + NAD+ [mitochondria] + ubiquinol [mitochondria] | several | - | NDUFA9 | -
(No19) | pmet_HMR_6921 [mitochondria] + 2.37417e-07 prot_O96000 [extracellular] => 4 H+ [cytosol] + NAD+ [mitochondria] + ubiquinol [mitochondria] | several | - | NDUFB10 | -
(No20) | pmet_HMR_6921 [mitochondria] + 2.37417e-07 prot_O75380 [extracellular] => 4 H+ [cytosol] + NAD+ [mitochondria] + ubiquinol [mitochondria] | several | - | NDUFS6 | -
(No21) | pmet_HMR_6921 [mitochondria] + 2.37417e-07 prot_Q9NX14 [extracellular] => 4 H+ [cytosol] + NAD+ [mitochondria] + ubiquinol [mitochondria] | several | - | NDUFB11 | -
(No22) | pmet_HMR_6921 [mitochondria] + 2.37417e-07 prot_Q9Y6M9 [extracellular] => 4 H+ [cytosol] + NAD+ [mitochondria] + ubiquinol [mitochondria] | several | - | NDUFB9 | -
(No23) | pmet_HMR_6921 [mitochondria] + 2.37417e-07 prot_O95298 [extracellular] => 4 H+ [cytosol] + NAD+ [mitochondria] + ubiquinol [mitochondria] | several | - | NDUFC2 | -
(No24) | pmet_HMR_6921 [mitochondria] + 2.37417e-07 prot_O75306 [extracellular] => 4 H+ [cytosol] + NAD+ [mitochondria] + ubiquinol [mitochondria] | several | - | NDUFS2 | -
(No25) | pmet_HMR_6921 [mitochondria] + 2.37417e-07 prot_P56181 [extracellular] => 4 H+ [cytosol] + NAD+ [mitochondria] + ubiquinol [mitochondria] | several | - | NDUFV3 | -
(No26) | pmet_HMR_6921 [mitochondria] + 2.37417e-07 prot_O43181 [extracellular] => 4 H+ [cytosol] + NAD+ [mitochondria] + ubiquinol [mitochondria] | several | - | NDUFS4 | -
(No27) | pmet_HMR_6921 [mitochondria] + 2.37417e-07 prot_O95139 [extracellular] => 4 H+ [cytosol] + NAD+ [mitochondria] + ubiquinol [mitochondria] | several | - | NDUFB6 | -
(No28) | pmet_HMR_6921 [mitochondria] + 2.37417e-07 prot_O95169 [extracellular] => 4 H+ [cytosol] + NAD+ [mitochondria] + ubiquinol [mitochondria] | several | - | NDUFB8 | -
(No29) | pmet_HMR_6921 [mitochondria] + 2.37417e-07 prot_P49821 [extracellular] => 4 H+ [cytosol] + NAD+ [mitochondria] + ubiquinol [mitochondria] | several | - | NDUFV1 | -
(No30) | pmet_HMR_6921 [mitochondria] + 2.37417e-07 prot_O43920 [extracellular] => 4 H+ [cytosol] + NAD+ [mitochondria] + ubiquinol [mitochondria] | several | - | NDUFS5 | -
(No31) | pmet_HMR_6921 [mitochondria] + 2.37417e-07 prot_O95167 [extracellular] => 4 H+ [cytosol] + NAD+ [mitochondria] + ubiquinol [mitochondria] | several | - | NDUFA3 | -
(No32) | pmet_HMR_6921 [mitochondria] + 2.37417e-07 prot_Q86Y39 [extracellular] => 4 H+ [cytosol] + NAD+ [mitochondria] + ubiquinol [mitochondria] | several | - | NDUFA11 | -
(No33) | pmet_HMR_6921 [mitochondria] + 2.37417e-07 prot_P19404 [extracellular] => 4 H+ [cytosol] + NAD+ [mitochondria] + ubiquinol [mitochondria] | several | - | NDUFV2 | -
(No34) | pmet_HMR_6921 [mitochondria] + 2.37417e-07 prot_O75438 [extracellular] => 4 H+ [cytosol] + NAD+ [mitochondria] + ubiquinol [mitochondria] | several | - | NDUFB1 | -
(No35) | pmet_HMR_6921 [mitochondria] + 2.37417e-07 prot_Q9UI09 [extracellular] => 4 H+ [cytosol] + NAD+ [mitochondria] + ubiquinol [mitochondria] | several | - | NDUFA12 | -
(No36) | pmet_HMR_6921 [mitochondria] + 2.37417e-07 prot_P56556 [extracellular] => 4 H+ [cytosol] + NAD+ [mitochondria] + ubiquinol [mitochondria] | several | - | NDUFA6 | -
(No37) | pmet_HMR_6921 [mitochondria] + 2.37417e-07 prot_Q9NRX3 [extracellular] => 4 H+ [cytosol] + NAD+ [mitochondria] + ubiquinol [mitochondria] | several | - | COXFA4L2 | -
(No38) | pmet_HMR_6921 [mitochondria] + 2.37417e-07 prot_Q9P0J0 [extracellular] => 4 H+ [cytosol] + NAD+ [mitochondria] + ubiquinol [mitochondria] | several | - | NDUFA13 | -
(No39) | pmet_HMR_6921 [mitochondria] + 2.37417e-07 prot_O00483 [extracellular] => 4 H+ [cytosol] + NAD+ [mitochondria] + ubiquinol [mitochondria] | several | - | COXFA4 | -
(No40) | pmet_HMR_6921 [mitochondria] + 2.37417e-07 prot_O75489 [extracellular] => 4 H+ [cytosol] + NAD+ [mitochondria] + ubiquinol [mitochondria] | several | - | NDUFS3 | -
(No1) | pmet_HMR_3960 [cytosol] + 1.38889e-08 prot_P08294 [extracellular] => H2O2 [cytosol] + O2 [cytosol] | several | - | SOD3 | -
(No2) | pmet_HMR_3960 [cytosol] + 1.38889e-08 prot_P04179 [extracellular] => H2O2 [cytosol] + O2 [cytosol] | several | - | SOD2 | -
(No3) | pmet_HMR_3960 [cytosol] + 1.38889e-08 prot_P00441 [extracellular] => H2O2 [cytosol] + O2 [cytosol] | several | - | SOD1 | -
(No1) | pmet_HMR_0156 [cytosol] + 4.59137e-06 prot_Q53FZ2 [extracellular] => ATP [cytosol] + butyrate [cytosol] + CoA [cytosol] | several | - | ACSM3 | -
(No2) | pmet_HMR_0156 [cytosol] + 4.59137e-06 prot_Q08AH1 [extracellular] => ATP [cytosol] + butyrate [cytosol] + CoA [cytosol] | several | - | ACSM1 | -
(No3) | pmet_HMR_0156 [cytosol] + 4.59137e-06 prot_Q6NUN0 [extracellular] => ATP [cytosol] + butyrate [cytosol] + CoA [cytosol] | several | - | ACSM5 | -
(No4) | pmet_HMR_0156 [cytosol] + 4.59137e-06 prot_P0C7M7 [extracellular] => ATP [cytosol] + butyrate [cytosol] + CoA [cytosol] | several | - | ACSM4 | -
(No1) | 4.59137e-06 prot_Q53FZ2 [extracellular] + pmet_HMR_0165 [cytosol] => ATP [cytosol] + CoA [cytosol] + valeric acid [cytosol] | several | - | ACSM3 | -
(No2) | 4.59137e-06 prot_Q08AH1 [extracellular] + pmet_HMR_0165 [cytosol] => ATP [cytosol] + CoA [cytosol] + valeric acid [cytosol] | several | - | ACSM1 | -
(No3) | 4.59137e-06 prot_Q6NUN0 [extracellular] + pmet_HMR_0165 [cytosol] => ATP [cytosol] + CoA [cytosol] + valeric acid [cytosol] | several | - | ACSM5 | -
(No4) | 4.59137e-06 prot_P0C7M7 [extracellular] + pmet_HMR_0165 [cytosol] => ATP [cytosol] + CoA [cytosol] + valeric acid [cytosol] | several | - | ACSM4 | -
(No1) | 4.59137e-06 prot_Q53FZ2 [extracellular] + pmet_HMR_0168 [cytosol] => ATP [cytosol] + CoA [cytosol] + hexanoic acid [cytosol] | several | - | ACSM3 | -
(No2) | 4.59137e-06 prot_Q08AH1 [extracellular] + pmet_HMR_0168 [cytosol] => ATP [cytosol] + CoA [cytosol] + hexanoic acid [cytosol] | several | - | ACSM1 | -
(No3) | 4.59137e-06 prot_Q6NUN0 [extracellular] + pmet_HMR_0168 [cytosol] => ATP [cytosol] + CoA [cytosol] + hexanoic acid [cytosol] | several | - | ACSM5 | -
(No4) | 4.59137e-06 prot_P0C7M7 [extracellular] + pmet_HMR_0168 [cytosol] => ATP [cytosol] + CoA [cytosol] + hexanoic acid [cytosol] | several | - | ACSM4 | -
(No1) | 4.59137e-06 prot_Q53FZ2 [extracellular] + pmet_HMR_0171 [cytosol] => ATP [cytosol] + CoA [cytosol] + heptylic acid [cytosol] | several | - | ACSM3 | -
(No2) | 4.59137e-06 prot_Q08AH1 [extracellular] + pmet_HMR_0171 [cytosol] => ATP [cytosol] + CoA [cytosol] + heptylic acid [cytosol] | several | - | ACSM1 | -
(No3) | 4.59137e-06 prot_Q6NUN0 [extracellular] + pmet_HMR_0171 [cytosol] => ATP [cytosol] + CoA [cytosol] + heptylic acid [cytosol] | several | - | ACSM5 | -
(No4) | 4.59137e-06 prot_P0C7M7 [extracellular] + pmet_HMR_0171 [cytosol] => ATP [cytosol] + CoA [cytosol] + heptylic acid [cytosol] | several | - | ACSM4 | -
(No1) | 4.59137e-06 prot_Q53FZ2 [extracellular] + pmet_HMR_0174 [cytosol] => ATP [cytosol] + CoA [cytosol] + octanoic acid [cytosol] | several | - | ACSM3 | -
(No2) | 4.59137e-06 prot_Q08AH1 [extracellular] + pmet_HMR_0174 [cytosol] => ATP [cytosol] + CoA [cytosol] + octanoic acid [cytosol] | several | - | ACSM1 | -
(No3) | 4.59137e-06 prot_Q6NUN0 [extracellular] + pmet_HMR_0174 [cytosol] => ATP [cytosol] + CoA [cytosol] + octanoic acid [cytosol] | several | - | ACSM5 | -
(No4) | 4.59137e-06 prot_P0C7M7 [extracellular] + pmet_HMR_0174 [cytosol] => ATP [cytosol] + CoA [cytosol] + octanoic acid [cytosol] | several | - | ACSM4 | -
(No1) | 4.59137e-06 prot_Q53FZ2 [extracellular] + pmet_HMR_0177 [cytosol] => ATP [cytosol] + CoA [cytosol] + nonanoic acid [cytosol] | several | - | ACSM3 | -
(No2) | 4.59137e-06 prot_Q08AH1 [extracellular] + pmet_HMR_0177 [cytosol] => ATP [cytosol] + CoA [cytosol] + nonanoic acid [cytosol] | several | - | ACSM1 | -
(No3) | 4.59137e-06 prot_Q6NUN0 [extracellular] + pmet_HMR_0177 [cytosol] => ATP [cytosol] + CoA [cytosol] + nonanoic acid [cytosol] | several | - | ACSM5 | -
(No4) | 4.59137e-06 prot_P0C7M7 [extracellular] + pmet_HMR_0177 [cytosol] => ATP [cytosol] + CoA [cytosol] + nonanoic acid [cytosol] | several | - | ACSM4 | -
(No1) | 4.59137e-06 prot_Q53FZ2 [extracellular] + pmet_HMR_0180 [cytosol] => ATP [cytosol] + CoA [cytosol] + decanoic acid [cytosol] | several | - | ACSM3 | -
(No2) | 4.59137e-06 prot_Q08AH1 [extracellular] + pmet_HMR_0180 [cytosol] => ATP [cytosol] + CoA [cytosol] + decanoic acid [cytosol] | several | - | ACSM1 | -
(No3) | 4.59137e-06 prot_Q6NUN0 [extracellular] + pmet_HMR_0180 [cytosol] => ATP [cytosol] + CoA [cytosol] + decanoic acid [cytosol] | several | - | ACSM5 | -
(No4) | 4.59137e-06 prot_P0C7M7 [extracellular] + pmet_HMR_0180 [cytosol] => ATP [cytosol] + CoA [cytosol] + decanoic acid [cytosol] | several | - | ACSM4 | -
(No1) | 4.59137e-06 prot_Q53FZ2 [extracellular] + pmet_HMR_0184 [cytosol] => ATP [cytosol] + CoA [cytosol] + undecylic acid [cytosol] | several | - | ACSM3 | -
(No2) | 4.59137e-06 prot_Q08AH1 [extracellular] + pmet_HMR_0184 [cytosol] => ATP [cytosol] + CoA [cytosol] + undecylic acid [cytosol] | several | - | ACSM1 | -
(No3) | 4.59137e-06 prot_Q6NUN0 [extracellular] + pmet_HMR_0184 [cytosol] => ATP [cytosol] + CoA [cytosol] + undecylic acid [cytosol] | several | - | ACSM5 | -
(No4) | 4.59137e-06 prot_P0C7M7 [extracellular] + pmet_HMR_0184 [cytosol] => ATP [cytosol] + CoA [cytosol] + undecylic acid [cytosol] | several | - | ACSM4 | -
(No1) | pmet_HMR_0188 [cytosol] + 0.000231481 prot_O60488 [extracellular] => ATP [cytosol] + CoA [cytosol] + lauric acid [cytosol] | several | - | ACSL4 | -
(No2) | pmet_HMR_0188 [cytosol] + 0.000231481 prot_Q96GR2 [extracellular] => ATP [cytosol] + CoA [cytosol] + lauric acid [cytosol] | several | - | ACSBG1 | -
(No3) | pmet_HMR_0188 [cytosol] + 0.000231481 prot_O95573 [extracellular] => ATP [cytosol] + CoA [cytosol] + lauric acid [cytosol] | several | - | ACSL3 | -
(No4) | pmet_HMR_0188 [cytosol] + 0.000231481 prot_Q5FVE4 [extracellular] => ATP [cytosol] + CoA [cytosol] + lauric acid [cytosol] | several | - | ACSBG2 | -
(No5) | pmet_HMR_0188 [cytosol] + 0.000231481 prot_O14975 [extracellular] => ATP [cytosol] + CoA [cytosol] + lauric acid [cytosol] | several | - | SLC27A2 | -
(No6) | pmet_HMR_0188 [cytosol] + 0.000231481 prot_P33121 [extracellular] => ATP [cytosol] + CoA [cytosol] + lauric acid [cytosol] | several | - | ACSL1 | -
(No7) | pmet_HMR_0188 [cytosol] + 0.000231481 prot_Q9UKU0 [extracellular] => ATP [cytosol] + CoA [cytosol] + lauric acid [cytosol] | several | - | ACSL6 | -
(No8) | pmet_HMR_0188 [cytosol] + 0.000231481 prot_Q9ULC5 [extracellular] => ATP [cytosol] + CoA [cytosol] + lauric acid [cytosol] | several | - | ACSL5 | -
(No1) | 0.000231481 prot_O60488 [extracellular] + pmet_HMR_0192 [cytosol] => ATP [cytosol] + CoA [cytosol] + tridecylic acid [cytosol] | several | - | ACSL4 | -
(No2) | 0.000231481 prot_Q96GR2 [extracellular] + pmet_HMR_0192 [cytosol] => ATP [cytosol] + CoA [cytosol] + tridecylic acid [cytosol] | several | - | ACSBG1 | -
(No3) | 0.000231481 prot_O95573 [extracellular] + pmet_HMR_0192 [cytosol] => ATP [cytosol] + CoA [cytosol] + tridecylic acid [cytosol] | several | - | ACSL3 | -
(No4) | 0.000231481 prot_Q5FVE4 [extracellular] + pmet_HMR_0192 [cytosol] => ATP [cytosol] + CoA [cytosol] + tridecylic acid [cytosol] | several | - | ACSBG2 | -
(No5) | 0.000231481 prot_O14975 [extracellular] + pmet_HMR_0192 [cytosol] => ATP [cytosol] + CoA [cytosol] + tridecylic acid [cytosol] | several | - | SLC27A2 | -
(No6) | 0.000231481 prot_P33121 [extracellular] + pmet_HMR_0192 [cytosol] => ATP [cytosol] + CoA [cytosol] + tridecylic acid [cytosol] | several | - | ACSL1 | -
(No7) | 0.000231481 prot_Q9UKU0 [extracellular] + pmet_HMR_0192 [cytosol] => ATP [cytosol] + CoA [cytosol] + tridecylic acid [cytosol] | several | - | ACSL6 | -
(No8) | 0.000231481 prot_Q9ULC5 [extracellular] + pmet_HMR_0192 [cytosol] => ATP [cytosol] + CoA [cytosol] + tridecylic acid [cytosol] | several | - | ACSL5 | -
(No1) | 0.000231481 prot_O60488 [extracellular] + pmet_HMR_0196 [cytosol] => ATP [cytosol] + CoA [cytosol] + myristic acid [cytosol] | several | - | ACSL4 | -
(No2) | 0.000231481 prot_Q96GR2 [extracellular] + pmet_HMR_0196 [cytosol] => ATP [cytosol] + CoA [cytosol] + myristic acid [cytosol] | several | - | ACSBG1 | -
(No3) | 0.000231481 prot_O95573 [extracellular] + pmet_HMR_0196 [cytosol] => ATP [cytosol] + CoA [cytosol] + myristic acid [cytosol] | several | - | ACSL3 | -
(No4) | 0.000231481 prot_Q5FVE4 [extracellular] + pmet_HMR_0196 [cytosol] => ATP [cytosol] + CoA [cytosol] + myristic acid [cytosol] | several | - | ACSBG2 | -
(No5) | 0.000231481 prot_O14975 [extracellular] + pmet_HMR_0196 [cytosol] => ATP [cytosol] + CoA [cytosol] + myristic acid [cytosol] | several | - | SLC27A2 | -
(No6) | 0.000231481 prot_P33121 [extracellular] + pmet_HMR_0196 [cytosol] => ATP [cytosol] + CoA [cytosol] + myristic acid [cytosol] | several | - | ACSL1 | -
(No7) | 0.000231481 prot_Q9UKU0 [extracellular] + pmet_HMR_0196 [cytosol] => ATP [cytosol] + CoA [cytosol] + myristic acid [cytosol] | several | - | ACSL6 | -
(No8) | 0.000231481 prot_Q9ULC5 [extracellular] + pmet_HMR_0196 [cytosol] => ATP [cytosol] + CoA [cytosol] + myristic acid [cytosol] | several | - | ACSL5 | -
(No1) | 0.00957854 prot_O60488 [extracellular] + pmet_HMR_0200 [cytosol] => (9E)-tetradecenoyl-CoA [cytosol] + AMP [cytosol] + PPi [cytosol] | several | - | ACSL4 | -
(No2) | 0.00957854 prot_Q96GR2 [extracellular] + pmet_HMR_0200 [cytosol] => (9E)-tetradecenoyl-CoA [cytosol] + AMP [cytosol] + PPi [cytosol] | several | - | ACSBG1 | -
(No3) | 0.00957854 prot_O95573 [extracellular] + pmet_HMR_0200 [cytosol] => (9E)-tetradecenoyl-CoA [cytosol] + AMP [cytosol] + PPi [cytosol] | several | - | ACSL3 | -
(No4) | 0.00957854 prot_Q5FVE4 [extracellular] + pmet_HMR_0200 [cytosol] => (9E)-tetradecenoyl-CoA [cytosol] + AMP [cytosol] + PPi [cytosol] | several | - | ACSBG2 | -
(No5) | 0.00957854 prot_O14975 [extracellular] + pmet_HMR_0200 [cytosol] => (9E)-tetradecenoyl-CoA [cytosol] + AMP [cytosol] + PPi [cytosol] | several | - | SLC27A2 | -
(No6) | 0.00957854 prot_P33121 [extracellular] + pmet_HMR_0200 [cytosol] => (9E)-tetradecenoyl-CoA [cytosol] + AMP [cytosol] + PPi [cytosol] | several | - | ACSL1 | -
(No7) | 0.00957854 prot_Q9UKU0 [extracellular] + pmet_HMR_0200 [cytosol] => (9E)-tetradecenoyl-CoA [cytosol] + AMP [cytosol] + PPi [cytosol] | several | - | ACSL6 | -
(No8) | 0.00957854 prot_Q9ULC5 [extracellular] + pmet_HMR_0200 [cytosol] => (9E)-tetradecenoyl-CoA [cytosol] + AMP [cytosol] + PPi [cytosol] | several | - | ACSL5 | -
(No1) | 0.00957854 prot_O60488 [extracellular] + pmet_HMR_0204 [cytosol] => (7Z)-tetradecenoyl-CoA [cytosol] + AMP [cytosol] + PPi [cytosol] | several | - | ACSL4 | -
(No2) | 0.00957854 prot_Q96GR2 [extracellular] + pmet_HMR_0204 [cytosol] => (7Z)-tetradecenoyl-CoA [cytosol] + AMP [cytosol] + PPi [cytosol] | several | - | ACSBG1 | -
(No3) | 0.00957854 prot_O95573 [extracellular] + pmet_HMR_0204 [cytosol] => (7Z)-tetradecenoyl-CoA [cytosol] + AMP [cytosol] + PPi [cytosol] | several | - | ACSL3 | -
(No4) | 0.00957854 prot_Q5FVE4 [extracellular] + pmet_HMR_0204 [cytosol] => (7Z)-tetradecenoyl-CoA [cytosol] + AMP [cytosol] + PPi [cytosol] | several | - | ACSBG2 | -
(No5) | 0.00957854 prot_O14975 [extracellular] + pmet_HMR_0204 [cytosol] => (7Z)-tetradecenoyl-CoA [cytosol] + AMP [cytosol] + PPi [cytosol] | several | - | SLC27A2 | -
(No6) | 0.00957854 prot_P33121 [extracellular] + pmet_HMR_0204 [cytosol] => (7Z)-tetradecenoyl-CoA [cytosol] + AMP [cytosol] + PPi [cytosol] | several | - | ACSL1 | -
(No7) | 0.00957854 prot_Q9UKU0 [extracellular] + pmet_HMR_0204 [cytosol] => (7Z)-tetradecenoyl-CoA [cytosol] + AMP [cytosol] + PPi [cytosol] | several | - | ACSL6 | -
(No8) | 0.00957854 prot_Q9ULC5 [extracellular] + pmet_HMR_0204 [cytosol] => (7Z)-tetradecenoyl-CoA [cytosol] + AMP [cytosol] + PPi [cytosol] | several | - | ACSL5 | -
(No1) | 0.000231481 prot_O60488 [extracellular] + pmet_HMR_0209 [cytosol] => ATP [cytosol] + CoA [cytosol] + physeteric acid [cytosol] | several | - | ACSL4 | -
(No2) | 0.000231481 prot_Q96GR2 [extracellular] + pmet_HMR_0209 [cytosol] => ATP [cytosol] + CoA [cytosol] + physeteric acid [cytosol] | several | - | ACSBG1 | -
(No3) | 0.000231481 prot_O95573 [extracellular] + pmet_HMR_0209 [cytosol] => ATP [cytosol] + CoA [cytosol] + physeteric acid [cytosol] | several | - | ACSL3 | -
(No4) | 0.000231481 prot_Q5FVE4 [extracellular] + pmet_HMR_0209 [cytosol] => ATP [cytosol] + CoA [cytosol] + physeteric acid [cytosol] | several | - | ACSBG2 | -
(No5) | 0.000231481 prot_O14975 [extracellular] + pmet_HMR_0209 [cytosol] => ATP [cytosol] + CoA [cytosol] + physeteric acid [cytosol] | several | - | SLC27A2 | -
(No6) | 0.000231481 prot_P33121 [extracellular] + pmet_HMR_0209 [cytosol] => ATP [cytosol] + CoA [cytosol] + physeteric acid [cytosol] | several | - | ACSL1 | -
(No7) | 0.000231481 prot_Q9UKU0 [extracellular] + pmet_HMR_0209 [cytosol] => ATP [cytosol] + CoA [cytosol] + physeteric acid [cytosol] | several | - | ACSL6 | -
(No8) | 0.000231481 prot_Q9ULC5 [extracellular] + pmet_HMR_0209 [cytosol] => ATP [cytosol] + CoA [cytosol] + physeteric acid [cytosol] | several | - | ACSL5 | -
(No1) | 0.000231481 prot_O60488 [extracellular] + pmet_HMR_0213 [cytosol] => ATP [cytosol] + CoA [cytosol] + pentadecylic acid [cytosol] | several | - | ACSL4 | -
(No2) | 0.000231481 prot_Q96GR2 [extracellular] + pmet_HMR_0213 [cytosol] => ATP [cytosol] + CoA [cytosol] + pentadecylic acid [cytosol] | several | - | ACSBG1 | -
(No3) | 0.000231481 prot_O95573 [extracellular] + pmet_HMR_0213 [cytosol] => ATP [cytosol] + CoA [cytosol] + pentadecylic acid [cytosol] | several | - | ACSL3 | -
(No4) | 0.000231481 prot_Q5FVE4 [extracellular] + pmet_HMR_0213 [cytosol] => ATP [cytosol] + CoA [cytosol] + pentadecylic acid [cytosol] | several | - | ACSBG2 | -
(No5) | 0.000231481 prot_O14975 [extracellular] + pmet_HMR_0213 [cytosol] => ATP [cytosol] + CoA [cytosol] + pentadecylic acid [cytosol] | several | - | SLC27A2 | -
(No6) | 0.000231481 prot_P33121 [extracellular] + pmet_HMR_0213 [cytosol] => ATP [cytosol] + CoA [cytosol] + pentadecylic acid [cytosol] | several | - | ACSL1 | -
(No7) | 0.000231481 prot_Q9UKU0 [extracellular] + pmet_HMR_0213 [cytosol] => ATP [cytosol] + CoA [cytosol] + pentadecylic acid [cytosol] | several | - | ACSL6 | -
(No8) | 0.000231481 prot_Q9ULC5 [extracellular] + pmet_HMR_0213 [cytosol] => ATP [cytosol] + CoA [cytosol] + pentadecylic acid [cytosol] | several | - | ACSL5 | -
(No1) | 0.000231481 prot_O60488 [extracellular] + pmet_HMR_0217 [cytosol] => ATP [cytosol] + CoA [cytosol] + palmitate [cytosol] | several | - | ACSL4 | -
(No2) | 0.000231481 prot_Q96GR2 [extracellular] + pmet_HMR_0217 [cytosol] => ATP [cytosol] + CoA [cytosol] + palmitate [cytosol] | several | - | ACSBG1 | -
(No3) | 0.000231481 prot_O95573 [extracellular] + pmet_HMR_0217 [cytosol] => ATP [cytosol] + CoA [cytosol] + palmitate [cytosol] | several | - | ACSL3 | -
(No4) | 0.000231481 prot_Q5FVE4 [extracellular] + pmet_HMR_0217 [cytosol] => ATP [cytosol] + CoA [cytosol] + palmitate [cytosol] | several | - | ACSBG2 | -
(No5) | 0.000231481 prot_O14975 [extracellular] + pmet_HMR_0217 [cytosol] => ATP [cytosol] + CoA [cytosol] + palmitate [cytosol] | several | - | SLC27A2 | -
(No6) | 0.000231481 prot_P33121 [extracellular] + pmet_HMR_0217 [cytosol] => ATP [cytosol] + CoA [cytosol] + palmitate [cytosol] | several | - | ACSL1 | -
(No7) | 0.000231481 prot_Q9UKU0 [extracellular] + pmet_HMR_0217 [cytosol] => ATP [cytosol] + CoA [cytosol] + palmitate [cytosol] | several | - | ACSL6 | -
(No8) | 0.000231481 prot_Q9ULC5 [extracellular] + pmet_HMR_0217 [cytosol] => ATP [cytosol] + CoA [cytosol] + palmitate [cytosol] | several | - | ACSL5 | -
(No1) | 0.000231481 prot_O60488 [extracellular] + pmet_HMR_0226 [cytosol] => ATP [cytosol] + CoA [cytosol] + palmitolate [cytosol] | several | - | ACSL4 | -
(No2) | 0.000231481 prot_Q96GR2 [extracellular] + pmet_HMR_0226 [cytosol] => ATP [cytosol] + CoA [cytosol] + palmitolate [cytosol] | several | - | ACSBG1 | -
(No3) | 0.000231481 prot_O95573 [extracellular] + pmet_HMR_0226 [cytosol] => ATP [cytosol] + CoA [cytosol] + palmitolate [cytosol] | several | - | ACSL3 | -
(No4) | 0.000231481 prot_Q5FVE4 [extracellular] + pmet_HMR_0226 [cytosol] => ATP [cytosol] + CoA [cytosol] + palmitolate [cytosol] | several | - | ACSBG2 | -
(No5) | 0.000231481 prot_O14975 [extracellular] + pmet_HMR_0226 [cytosol] => ATP [cytosol] + CoA [cytosol] + palmitolate [cytosol] | several | - | SLC27A2 | -
(No6) | 0.000231481 prot_P33121 [extracellular] + pmet_HMR_0226 [cytosol] => ATP [cytosol] + CoA [cytosol] + palmitolate [cytosol] | several | - | ACSL1 | -
(No7) | 0.000231481 prot_Q9UKU0 [extracellular] + pmet_HMR_0226 [cytosol] => ATP [cytosol] + CoA [cytosol] + palmitolate [cytosol] | several | - | ACSL6 | -
(No8) | 0.000231481 prot_Q9ULC5 [extracellular] + pmet_HMR_0226 [cytosol] => ATP [cytosol] + CoA [cytosol] + palmitolate [cytosol] | several | - | ACSL5 | -
(No1) | 0.000231481 prot_O60488 [extracellular] + pmet_HMR_0233 [cytosol] => 7-palmitoleic acid [cytosol] + ATP [cytosol] + CoA [cytosol] | several | - | ACSL4 | -
(No2) | 0.000231481 prot_Q96GR2 [extracellular] + pmet_HMR_0233 [cytosol] => 7-palmitoleic acid [cytosol] + ATP [cytosol] + CoA [cytosol] | several | - | ACSBG1 | -
(No3) | 0.000231481 prot_O95573 [extracellular] + pmet_HMR_0233 [cytosol] => 7-palmitoleic acid [cytosol] + ATP [cytosol] + CoA [cytosol] | several | - | ACSL3 | -
(No4) | 0.000231481 prot_Q5FVE4 [extracellular] + pmet_HMR_0233 [cytosol] => 7-palmitoleic acid [cytosol] + ATP [cytosol] + CoA [cytosol] | several | - | ACSBG2 | -

Subsystem: Transport